A KEGG organism pathway
Organism: Brucella suis ZW043 (Prokaryotes > Bacteria > Alphaproteobacteria > Brucella)
Derived from the reference map by orthology, which does not show that the pathway is active here.

## Reaction sequence 1 (genes listed for only part of it)
1) Palmitoyl-CoA => trans-Hexadec-2-enoyl-CoA. Palmitoyl-CoA + FAD <=> trans-Hexadec-2-enoyl-CoA + FADH2 (R01279, EC 1.3.8.7). Catalysed by acyl-CoA dehydrogenase: IY71_15005.
2) trans-Hexadec-2-enoyl-CoA <=> (S)-3-Hydroxyhexadecanoyl-CoA. (S)-3-Hydroxyhexadecanoyl-CoA <=> trans-Hexadec-2-enoyl-CoA + H2O (R04738, EC 4.2.1.17). Catalysed by enoyl-CoA hydratase: IY71_11005, IY71_10200, IY71_07820, IY71_12180, IY71_16410; 3-hydroxyacyl-CoA dehydrogenase / enoyl-CoA hydratase / 3-hydroxybutyryl-CoA epimerase: IY71_14975.
3) (S)-3-Hydroxyhexadecanoyl-CoA <=> 3-Oxopalmitoyl-CoA. (S)-3-Hydroxyhexadecanoyl-CoA + NAD+ <=> 3-Oxopalmitoyl-CoA + NADH + H+ (R04737, EC 1.1.1.35). Catalysed by 3-hydroxyacyl-CoA dehydrogenase / enoyl-CoA hydratase / 3-hydroxybutyryl-CoA epimerase: IY71_14975.
4) 3-Oxopalmitoyl-CoA <=> Tetradecanoyl-CoA + Acetyl-CoA. Reaction R03991. No gene is listed for this step.
5) Tetradecanoyl-CoA => trans-Tetradec-2-enoyl-CoA. Tetradecanoyl-CoA + FAD <=> trans-Tetradec-2-enoyl-CoA + FADH2 (R03990, EC 1.3.8.7). Catalysed by acyl-CoA dehydrogenase: IY71_15005.
6) trans-Tetradec-2-enoyl-CoA <=> (S)-3-Hydroxytetradecanoyl-CoA. (S)-3-Hydroxytetradecanoyl-CoA <=> trans-Tetradec-2-enoyl-CoA + H2O (R04740, EC 4.2.1.17). Catalysed by enoyl-CoA hydratase: IY71_11005, IY71_10200, IY71_07820, IY71_12180, IY71_16410; 3-hydroxyacyl-CoA dehydrogenase / enoyl-CoA hydratase / 3-hydroxybutyryl-CoA epimerase: IY71_14975.
7) (S)-3-Hydroxytetradecanoyl-CoA <=> 3-Oxotetradecanoyl-CoA. (S)-3-Hydroxytetradecanoyl-CoA + NAD+ <=> 3-Oxotetradecanoyl-CoA + NADH (R04739, EC 1.1.1.35). Catalysed by 3-hydroxyacyl-CoA dehydrogenase / enoyl-CoA hydratase / 3-hydroxybutyryl-CoA epimerase: IY71_14975.
8) 3-Oxotetradecanoyl-CoA <=> Lauroyl-CoA + Acetyl-CoA. Reaction R03858. No gene is listed for this step.
9) Lauroyl-CoA => 2-trans-Dodecenoyl-CoA. Lauroyl-CoA + FAD <=> 2-trans-Dodecenoyl-CoA + FADH2 (R03857, EC 1.3.8.7). Catalysed by acyl-CoA dehydrogenase: IY71_15005.
10) 2-trans-Dodecenoyl-CoA <=> (S)-3-Hydroxydodecanoyl-CoA. (S)-3-Hydroxydodecanoyl-CoA <=> 2-trans-Dodecenoyl-CoA + H2O (R04170, EC 4.2.1.17). Catalysed by enoyl-CoA hydratase: IY71_11005, IY71_10200, IY71_07820, IY71_12180, IY71_16410; 3-hydroxyacyl-CoA dehydrogenase / enoyl-CoA hydratase / 3-hydroxybutyryl-CoA epimerase: IY71_14975.
11) (S)-3-Hydroxydodecanoyl-CoA <=> 3-Oxododecanoyl-CoA. (S)-3-Hydroxydodecanoyl-CoA + NAD+ <=> 3-Oxododecanoyl-CoA + NADH + H+ (R04741, EC 1.1.1.35). Catalysed by 3-hydroxyacyl-CoA dehydrogenase / enoyl-CoA hydratase / 3-hydroxybutyryl-CoA epimerase: IY71_14975.
12) 3-Oxododecanoyl-CoA <=> Decanoyl-CoA + Acetyl-CoA. Reaction R04742. No gene is listed for this step.
13) Decanoyl-CoA => trans-Dec-2-enoyl-CoA. Decanoyl-CoA + FAD <=> trans-Dec-2-enoyl-CoA + FADH2 (R04754, EC 1.3.8.7). Catalysed by acyl-CoA dehydrogenase: IY71_15005.
14) trans-Dec-2-enoyl-CoA <=> (S)-Hydroxydecanoyl-CoA. (S)-Hydroxydecanoyl-CoA <=> trans-Dec-2-enoyl-CoA + H2O (R04744, EC 4.2.1.17). Catalysed by enoyl-CoA hydratase: IY71_11005, IY71_10200, IY71_07820, IY71_12180, IY71_16410; 3-hydroxyacyl-CoA dehydrogenase / enoyl-CoA hydratase / 3-hydroxybutyryl-CoA epimerase: IY71_14975.
15) (S)-Hydroxydecanoyl-CoA <=> 3-Oxodecanoyl-CoA. Reaction R04743. No gene is listed for this step.
16) 3-Oxodecanoyl-CoA <=> Octanoyl-CoA + Acetyl-CoA. Reaction R03778. No gene is listed for this step.
17) Octanoyl-CoA => trans-Oct-2-enoyl-CoA. Octanoyl-CoA + FAD <=> trans-Oct-2-enoyl-CoA + FADH2 (R03777, EC 1.3.8.7). Catalysed by acyl-CoA dehydrogenase: IY71_15005.
18) trans-Oct-2-enoyl-CoA <=> (S)-3-Hydroxyoctanoyl-CoA. (S)-3-Hydroxyoctanoyl-CoA <=> trans-Oct-2-enoyl-CoA + H2O (R04746, EC 4.2.1.17). Catalysed by enoyl-CoA hydratase: IY71_11005, IY71_10200, IY71_07820, IY71_12180, IY71_16410; 3-hydroxyacyl-CoA dehydrogenase / enoyl-CoA hydratase / 3-hydroxybutyryl-CoA epimerase: IY71_14975.
19) (S)-3-Hydroxyoctanoyl-CoA <=> 3-Oxooctanoyl-CoA. (S)-3-Hydroxyoctanoyl-CoA + NAD+ <=> 3-Oxooctanoyl-CoA + NADH + H+ (R04745, EC 1.1.1.35). Catalysed by 3-hydroxyacyl-CoA dehydrogenase / enoyl-CoA hydratase / 3-hydroxybutyryl-CoA epimerase: IY71_14975.
20) 3-Oxooctanoyl-CoA <=> Hexanoyl-CoA + Acetyl-CoA. Reaction R04747. No gene is listed for this step.
21) Hexanoyl-CoA => trans-Hex-2-enoyl-CoA. Hexanoyl-CoA + FAD <=> trans-Hex-2-enoyl-CoA + FADH2 (R04751, EC 1.3.8.1, 1.3.8.7). Catalysed by butyryl-CoA dehydrogenase: IY71_13320; acyl-CoA dehydrogenase: IY71_15005.
22) trans-Hex-2-enoyl-CoA <=> (S)-Hydroxyhexanoyl-CoA. (S)-Hydroxyhexanoyl-CoA <=> trans-Hex-2-enoyl-CoA + H2O (R04749, EC 4.2.1.17). Catalysed by enoyl-CoA hydratase: IY71_11005, IY71_10200, IY71_07820, IY71_12180, IY71_16410; 3-hydroxyacyl-CoA dehydrogenase / enoyl-CoA hydratase / 3-hydroxybutyryl-CoA epimerase: IY71_14975.
23) (S)-Hydroxyhexanoyl-CoA <=> 3-Oxohexanoyl-CoA. (S)-Hydroxyhexanoyl-CoA + NAD+ <=> 3-Oxohexanoyl-CoA + NADH + H+ (R04748, EC 1.1.1.35). Catalysed by 3-hydroxyacyl-CoA dehydrogenase / enoyl-CoA hydratase / 3-hydroxybutyryl-CoA epimerase: IY71_14975.
24) 3-Oxohexanoyl-CoA <=> Butanoyl-CoA + Acetyl-CoA. Acetyl-CoA + Butanoyl-CoA <=> CoA + 3-Oxohexanoyl-CoA (R01177, EC 2.3.1.9). Catalysed by acetyl-CoA C-acetyltransferase: IY71_14980, IY71_08690, IY71_13325.
25) Butanoyl-CoA => Crotonoyl-CoA. Butanoyl-CoA + FAD <=> FADH2 + Crotonoyl-CoA (R01175, EC 1.3.8.1, 1.3.8.7). Catalysed by butyryl-CoA dehydrogenase: IY71_13320; acyl-CoA dehydrogenase: IY71_15005.
26) Crotonoyl-CoA <=> (S)-3-Hydroxybutanoyl-CoA. (S)-3-Hydroxybutanoyl-CoA <=> Crotonoyl-CoA + H2O (R03026, EC 4.2.1.17). Catalysed by enoyl-CoA hydratase: IY71_11005, IY71_10200, IY71_07820, IY71_12180, IY71_16410; 3-hydroxyacyl-CoA dehydrogenase / enoyl-CoA hydratase / 3-hydroxybutyryl-CoA epimerase: IY71_14975.
27) (S)-3-Hydroxybutanoyl-CoA <=> Acetoacetyl-CoA. (S)-3-Hydroxybutanoyl-CoA + NAD+ <=> Acetoacetyl-CoA + NADH + H+ (R01975, EC 1.1.1.35). Catalysed by 3-hydroxyacyl-CoA dehydrogenase / enoyl-CoA hydratase / 3-hydroxybutyryl-CoA epimerase: IY71_14975.
28) Acetoacetyl-CoA <=> Acetyl-CoA. 2 Acetyl-CoA <=> CoA + Acetoacetyl-CoA (R00238, EC 2.3.1.9). Catalysed by acetyl-CoA C-acetyltransferase: IY71_14980, IY71_08690, IY71_13325.

## Further reactions
  Hexadecanoic acid <=> Palmitoyl-CoA. ATP + Hexadecanoic acid + CoA <=> AMP + Palmitoyl-CoA + Diphosphate (R01280, EC 6.2.1.3). Catalysed by long-chain-fatty-acid---CoA ligase: IY71_01560.
  (S)-3-Hydroxybutanoyl-CoA <=> (R)-3-Hydroxybutanoyl-CoA (R03276, EC 5.1.2.3). Catalysed by 3-hydroxyacyl-CoA dehydrogenase / enoyl-CoA hydratase / 3-hydroxybutyryl-CoA epimerase: IY71_14975.
  Glutaryl-CoA => Crotonoyl-CoA. Glutaryl-CoA + FAD <=> FADH2 + Crotonoyl-CoA + CO2 (R02487, EC 1.3.8.6). Catalysed by glutaryl-CoA dehydrogenase: IY71_05415.
  Primary alcohol <=> Aldehyde. Primary alcohol + NAD+ <=> Aldehyde + NADH + H+ (R00623, EC 1.1.1.1). Catalysed by alcohol dehydrogenase: IY71_04250, IY71_14690; alcohol dehydrogenase, propanol-preferring: IY71_01130, IY71_05270.
  Aldehyde <=> Fatty acid. Aldehyde + NAD+ + H2O <=> Fatty acid + NADH + H+ (R00631, EC 1.2.1.3). Catalysed by aldehyde dehydrogenase (NAD+): IY71_14405, IY71_16070.
  Oxidized rubredoxin => Reduced rubredoxin. 2 Reduced rubredoxin + NAD+ + H+ <=> 2 Oxidized rubredoxin + NADH (R02000, EC 1.18.1.3). Catalysed by 3-phenylpropionate/trans-cinnamate dioxygenase ferredoxin reductase component: IY71_14665.

Name of this pathway: Fatty acid degradation - Brucella suis ZW043
KEGG pathway bsw00071
Class: Metabolism > Lipid metabolism

## Modules complete in this genome
  beta-Oxidation, acyl-CoA synthesis (M00086)
